Cardiolipin Biosynthesis CL(16:0/20:4(5Z,8Z,11Z,14Z)/22:5(4Z,7Z,10Z,13Z,16Z)/16:0) (SMP0092805, PW093826)

Organism: Rattus norvegicus
Category: Metabolic

Description
Cardiolipin (CL) is an important component of the inner mitochondrial membrane where it constitutes about 20% of the total lipid composition. It is essential for the optimal function of numerous enzymes that are involved in mitochondrial energy metabolism (Wikipedia). Cardiolipin biosynthesis occurs mainly in the mitochondria, but there also exists an alternative synthesis route for CDP-diacylglycerol that takes place in the endoplasmic reticulum. This second route may supplement this pathway. All membrane-localized enzymes are coloured dark green in the image. First, dihydroxyacetone phosphate (or glycerone phosphate) from glycolysis is used by the cytosolic enzyme glycerol-3-phosphate dehydrogenase [NAD(+)] to synthesize sn-glycerol 3-phosphate. Second, the mitochondrial outer membrane enzyme glycerol-3-phosphate acyltransferase esterifies an acyl-group to the sn-1 position of sn-glycerol 3-phosphate to form 1-acyl-sn-glycerol 3-phosphate (lysophosphatidic acid or LPA). Third, the enzyme 1-acyl-sn-glycerol-3-phosphate acyltransferase converts LPA into phosphatidic acid (PA or 1,2-diacyl-sn-glycerol 3-phosphate) by esterifying an acyl-group to the sn-2 position of the glycerol backbone. PA is then transferred to the inner mitochondrial membrane to continue cardiolipin synthesis. Fourth, magnesium-dependent phosphatidate cytidylyltransferase catalyzes the conversion of PA into CDP-diacylglycerol. Fifth, CDP-diacylglycerol--glycerol-3-phosphate 3-phosphatidyltransferase synthesizes phosphatidylglycerophosphate (PGP). Sixth, phosphatidylglycerophosphatase and protein-tyrosine phosphatase dephosphorylates PGP to form phosphatidylglycerol (PG). Last, cardiolipin synthase catalyzes the synthesis of cardiolipin by transferring a phosphatidyl group from a second CDP-diacylglycerol to PG. It requires a divalent metal cation cofactor.

Reactions and transport
1. NADH + Dihydroxyacetone phosphate + Hydrogen Ion => NAD + Glycerol 3-phosphate; catalysed by Glycerol-3-phosphate dehydrogenase [NAD(+)], cytoplasmic (Gpd1l)
2. Palmityl-CoA + Glycerol 3-phosphate => Coenzyme A + LPA(16:0/0:0); catalysed by Glycerol-3-phosphate acyltransferase 2, mitochondrial (Gpat2)
3. Arachidonyl-CoA + LPA(16:0/0:0) => Coenzyme A + PA(16:0/20:4(5Z,8Z,11Z,14Z)); catalysed by 1-acylglycerol-3-phosphate O-acyltransferase 1
4. Transport: PA(16:0/20:4(5Z,8Z,11Z,14Z)) [Mitochondrial Outer Membrane] => PA(16:0/20:4(5Z,8Z,11Z,14Z)) [Mitochondrial Inner Membrane]
5. Cytidine triphosphate + PA(16:0/20:4(5Z,8Z,11Z,14Z)) => CDP-DG(16:0/20:4(5Z,8Z,11Z,14Z)) + Pyrophosphate; catalysed by Phosphatidate cytidylyltransferase (Cds2); EC 2.7.7.41
6. CDP-DG(16:0/20:4(5Z,8Z,11Z,14Z)) + Glycerol 3-phosphate => Cytidine monophosphate + PGP(16:0/20:4(5Z,8Z,11Z,14Z)); catalysed by CDP-diacylglycerol--glycerol-3-phosphate 3-phosphatidyltransferase (Pgs1); EC 2.7.8.5
7. Water + PGP(16:0/20:4(5Z,8Z,11Z,14Z)) => PG(16:0/20:4(5Z,8Z,11Z,14Z)) + Phosphate; catalysed by Phosphatidylglycerophosphatase and protein-tyrosine phosphatase 1 (Ptpmt1)
8. PG(16:0/20:4(5Z,8Z,11Z,14Z)) + CDP-DG(22:5(4Z,7Z,10Z,13Z,16Z)/16:0) => Cytidine monophosphate + CL(16:0/20:4(5Z,8Z,11Z,14Z)/22:5(4Z,7Z,10Z,13Z,16Z)/16:0); catalysed by Cardiolipin synthase (CMP-forming) (Crls1)

Linked pathways
Glycolysis via Dihydroxyacetone phosphate

Proteins
Phosphatidate cytidylyltransferase (Cds2, G3V8W2); Phosphatidylglycerophosphatase and protein-tyrosine phosphatase 1 (Ptpmt1, G3V7B6); CDP-diacylglycerol--glycerol-3-phosphate 3-phosphatidyltransferase (Pgs1, D4A5W8); Cardiolipin synthase (CMP-forming) (Crls1, Q5U2V5); Glycerol-3-phosphate dehydrogenase [NAD(+)] (Gpd1l, D3ZAP9); Glycerol-3-phosphate acyltransferase 2, mitochondrial (Gpat2, D3ZI76); 1-acylglycerol-3-phosphate O-acyltransferase 1

Metabolites
Arachidonyl-CoA; CDP-DG(16:0/20:4(5Z,8Z,11Z,14Z)); CDP-DG(22:5(4Z,7Z,10Z,13Z,16Z)/16:0); CL(16:0/20:4(5Z,8Z,11Z,14Z)/22:5(4Z,7Z,10Z,13Z,16Z)/16:0); Coenzyme A; Cytidine monophosphate; Cytidine triphosphate; Dihydroxyacetone phosphate; Glycerol 3-phosphate; Hydrogen Ion; LPA(16:0/0:0); NAD; NADH; PA(16:0/20:4(5Z,8Z,11Z,14Z)); PG(16:0/20:4(5Z,8Z,11Z,14Z)); PGP(16:0/20:4(5Z,8Z,11Z,14Z)); Palmityl-CoA; Phosphate; Pyrophosphate; Water